Lysine biosynthesis in an organism or community that the file does not name
Subsystem of 459_or_mb1_mdr_rdr_dp_mb2_lib_bz_fix (JorgeAEP/JorgeEspejel_MasterThesis), a genome-scale metabolic model of an organism or community that the file does not name. It holds 3 reactions and 3 genes.
The model file names no subsystems; reactions are grouped by the subsystem or pathway that their identifiers have in BiGG, VMH, KEGG or MetaCyc, so a group may be only a fragment of its pathway.

1. E N-acetyl-L,L-diaminopimelate aminotransferase (ADAPAT), EC 2.6.1.-
   L-Glutamate + N-Acetyl-L-2-amino-6-oxopimelate <=> 2-Oxoglutarate + N6-Acetyl-LL-2,6-diaminoheptanedioate  (cytosol)
   Genes: FOINLA_03100

2. N-acetyl-L,L-diaminopimelate deacetylase (DAPDA), EC 3.5.1.47
   H2O + N6-Acetyl-LL-2,6-diaminoheptanedioate <=> LL-2,6-Diaminoheptanedioate + Acetate  (cytosol)
   Genes: FOINLA_01885

3. Dihydrodipicolinate reductase (NADH) reversible (DHDPRx_r), EC 1.3.1.26
   2,3-Dihydrodipicolinate + H+ + Nicotinamide adenine dinucleotide - reduced => Nicotinamide adenine dinucleotide + 2,3,4,5-Tetrahydrodipicolinate  (cytosol)
   Genes: FOINLA_02682